Dioxin degradation in Muricauda ruestringensis (strain DSM 13258 / LMG 19739 / B1)
Subsystem of Path2Models BMID000000140577, a genome-scale metabolic model of Muricauda ruestringensis (strain DSM 13258 / LMG 19739 / B1). It holds 2 reactions and 1 gene.
The model assigns no subsystems; reactions are grouped by the KEGG pathway of their KEGG reaction, so a group may be only a fragment of its pathway. Arrows are two-way because the pipeline did not curate directions.

- H(+) + (3E)-2-oxohex-3-enedioate <-> CO(2) + 2-Hydroxy-2,4-pentadienoate in the intracellular. 4-Oxalocrotonate carboxy-lyase (EC 4.1.1.77), no gene assigned.
- H(+) + NADH(2-) + acetyl-CoA(4-) <-> CoA + acetaldehyde + NAD(+) in the intracellular. acetaldehyde:NAD+ oxidoreductase (CoA-acetylating) (EC 1.2.1.10), encoded by MetaCyc_GI6V_3232_MONOMER.